filtered-Reactions.tbl (DriesClose/Validation-PaRMMoSaHN): TCA cycle I (prokaryotic)
Organism: an organism or community that the file does not name
22 reactions and 6 genes.

- H2O + Acetyl-CoA + Oxaloacetate => H+ + CoA + Citrate in the cytosol. acetyl-CoA:oxaloacetate C-acetyltransferase (thioester-hydrolysing) (EC 2.3.3.3, 2.3.3.16, 2.3.3.1, 4.1.3.7), encoded by KDHFCO_06730 or KDHFCO_06735.
- Citrate <=> Isocitrate in the cytosol. citrate hydroxymutase (EC 4.2.1.3, 4.2.1.4), encoded by KDHFCO_03380.
- NADP + Isocitrate => CO2 + 2-Oxoglutarate + NADPH in the cytosol. Isocitrate:NADP+ oxidoreductase (decarboxylating) (EC 1.1.1.42), encoded by KDHFCO_03385.
- NADP + Isocitrate <=> H+ + NADPH + Oxalosuccinate in the cytosol. Isocitrate:NADP+ oxidoreductase (decarboxylating) (EC 1.1.1.42), encoded by KDHFCO_03385.
- H+ + Oxalosuccinate => CO2 + 2-Oxoglutarate in the cytosol. oxalosuccinate carboxy-lyase (2-oxoglutarate-forming) (EC 1.1.1.42), encoded by KDHFCO_03385.
- NADP + D-threo-Isocitric acid <=> H+ + NADPH + Oxalosuccinate in the cytosol. Isocitrate:NADP+ oxidoreductase (EC 1.1.1.42), encoded by KDHFCO_03385.
- NADP + D-erythro-Isocitric acid <=> H+ + NADPH + Oxalosuccinate in the cytosol. Isocitrate:NADP+ oxidoreductase (EC 1.1.1.42), encoded by KDHFCO_03385.
- Isocitrate <=> H2O + cis-Aconitate in the cytosol. isocitrate hydro-lyase (cis-aconitate-forming) (EC 4.2.1.3, 4.2.1.4), encoded by KDHFCO_03380.
- Citrate <=> H2O + cis-Aconitate in the cytosol. citrate hydro-lyase (cis-aconitate-forming) (EC 4.2.1.3, 4.2.1.4), encoded by KDHFCO_03380.
- D-threo-Isocitric acid <=> H2O + cis-Aconitate in the cytosol. isocitrate hydro-lyase (cis-aconitate-forming) (EC 4.2.1.3, 4.2.1.4), encoded by KDHFCO_03380.
- D-erythro-Isocitric acid <=> H2O + cis-Aconitate in the cytosol. isocitrate hydro-lyase (cis-aconitate-forming) (EC 4.2.1.3, 4.2.1.4), encoded by KDHFCO_03380.
- Citrate <=> D-threo-Isocitric acid in the cytosol. citrate hydroxymutase (EC 4.2.1.3, 4.2.1.4), encoded by KDHFCO_03380.
- NADP + D-threo-Isocitric acid => CO2 + 2-Oxoglutarate + NADPH in the cytosol. Isocitrate:NADP+ oxidoreductase (decarboxylating) (EC 1.1.1.42), encoded by KDHFCO_03385.
- Citrate <=> D-erythro-Isocitric acid in the cytosol. citrate hydroxymutase (EC 4.2.1.3, 4.2.1.4), encoded by KDHFCO_03380.
- NADP + D-erythro-Isocitric acid => CO2 + 2-Oxoglutarate + NADPH in the cytosol. Isocitrate:NADP+ oxidoreductase (decarboxylating) (EC 1.1.1.42), encoded by KDHFCO_03385.
- L-Malate <=> H2O + Fumarate in the cytosol. (S)-malate hydro-lyase (fumarate-forming) (EC 4.2.1.2), no gene assigned.
- Fumarate + Menaquinol 8 => Succinate + Menaquinone 8 in the cytosol. fumarate reductase (EC 1.3.5.1), encoded by KDHFCO_02040 and KDHFCO_07510.
- Succinate + Ubiquinone-8 => Fumarate + Ubiquinol-8 in the cytosol. fumarate reductase complex (i.e. FRD, involved in anaerobic respiration, repressed in aerobic respiration) (EC 1.3.5.1), no gene assigned.
- Fumarate + 2-Demethylmenaquinol 8 => Succinate + 2-Demethylmenaquinone 8 in the cytosol. fumarate reductase (EC 1.3.5.1), encoded by KDHFCO_02040 and KDHFCO_07510.
- Succinate + Ubiquinone-6 => Fumarate + Ubiquinol-6 in the cytosol. Succinic dehydrogenase (EC 1.3.5.1), no gene assigned.
- Fumarate [cytosol] + mql7 [extracellular space] <=> Succinate [cytosol] + Menaquinone 7 [extracellular space]. succinate dehydrogenase (menaquinol 7:0 proton) (EC 1.3.5.1), encoded by KDHFCO_02040 and KDHFCO_07510.
- Fumarate [cytosol] + methymenaquinol 7 [extracellular space] => Succinate [cytosol] + methylmenaquinone 7 [extracellular space]. succinate dehydrogenase (methylmenaquinol 7: 0proton) (EC 1.3.5.1), encoded by KDHFCO_02040 and KDHFCO_07510.